# Biosynthesis of various plant secondary metabolites - Curtobacterium sp. SGAir0471
KEGG pathway cug00999
Organism: Curtobacterium sp. SGAir0471 (Prokaryotes > Bacteria > Actinomycetota > Curtobacterium)
Derived from the reference map by orthology, which does not show that the pathway is active here.
Class: Metabolism > Biosynthesis of other secondary metabolites

[Reactions]
* L-Methionine => S-Adenosyl-L-methionine. Orthophosphate + Diphosphate + S-Adenosyl-L-methionine <=> ATP + L-Methionine + H2O (R00177, EC 2.5.1.6). Catalysed by S-adenosylmethionine synthetase: C1N91_08865.
* cis-beta-D-Glucosyl-2-hydroxycinnamate => cis-2-Hydroxycinnamate. cis-beta-D-Glucosyl-2-hydroxycinnamate + H2O <=> cis-2-Hydroxycinnamate + D-Glucose (R04998, EC 3.2.1.21). Catalysed by beta-glucosidase: C1N91_13925; beta-glucosidase: C1N91_02020.
* 3-Dehydroshikimate => 3,5-Dehydroshikimate. 3-Dehydroshikimate + NADP+ <=> 3,5-Dehydroshikimate + NADPH + H+ (R12885, EC 1.1.1.25). Catalysed by shikimate dehydrogenase: C1N91_15925.
